A KEGG organism pathway
Organism: Burkholderia cenocepacia DWS 37E-2 (Prokaryotes > Bacteria > Betaproteobacteria > Burkholderia)
Genes are placed on KEGG's reference pathway by orthology. The organism may not use every step.

[Reaction sequence 1]
(1) L-Arginine => N2-Succinyl-L-arginine. Succinyl-CoA + L-Arginine <=> CoA + N2-Succinyl-L-arginine (R00832, EC 2.3.1.109). Catalysed by arginine N-succinyltransferase: aruF (DM40_1845), astA (DM40_1846).
(2) N2-Succinyl-L-arginine => N2-Succinyl-L-ornithine. N2-Succinyl-L-arginine + 2 H2O <=> N2-Succinyl-L-ornithine + CO2 + 2 Ammonia (R04189, EC 3.5.3.23). Catalysed by succinylarginine dihydrolase: astB (DM40_1848).
(3) N2-Succinyl-L-ornithine => N-Succinyl-L-glutamate 5-semialdehyde. N2-Succinyl-L-ornithine + 2-Oxoglutarate <=> N-Succinyl-L-glutamate 5-semialdehyde + L-Glutamate (R04217, EC 2.6.1.81). Catalysed by succinylornithine aminotransferase: astC (DM40_1844).
(4) N-Succinyl-L-glutamate 5-semialdehyde => N-Succinyl-L-glutamate. N-Succinyl-L-glutamate 5-semialdehyde + NAD+ + H2O <=> N-Succinyl-L-glutamate + NADH + H+ (R05049, EC 1.2.1.71). Catalysed by succinylglutamic semialdehyde dehydrogenase: astD (DM40_1847).
(5) N-Succinyl-L-glutamate => L-Glutamate. N-Succinyl-L-glutamate + H2O <=> L-Glutamate + Succinate (R00411, EC 3.5.1.96). Catalysed by succinylglutamate desuccinylase: astE (DM40_1849).

[Reaction sequence 2]
(1) L-Glutamate => L-Glutamyl 5-phosphate. ATP + L-Glutamate <=> ADP + L-Glutamyl 5-phosphate (R00239, EC 2.7.2.11). Catalysed by glutamate 5-kinase: proB (DM40_1291).
(2) L-Glutamyl 5-phosphate => L-Glutamate 5-semialdehyde. L-Glutamate 5-semialdehyde + Orthophosphate + NADP+ <=> L-Glutamyl 5-phosphate + NADPH + H+ (R03313, EC 1.2.1.41). Catalysed by glutamate-5-semialdehyde dehydrogenase: proA (DM40_1355).
(3) L-Glutamate 5-semialdehyde <=> (S)-1-Pyrroline-5-carboxylate. L-Glutamate 5-semialdehyde <=> (S)-1-Pyrroline-5-carboxylate + H2O (R03314). Non-enzymatic.
(4) (S)-1-Pyrroline-5-carboxylate <=> L-Proline. L-Proline + NADP+ <=> (S)-1-Pyrroline-5-carboxylate + NADPH + H+ (R01251, EC 1.5.1.2). Catalysed by pyrroline-5-carboxylate reductase: proC (DM40_1422).

[Reaction sequence 3]
(1) L-Proline => (S)-1-Pyrroline-5-carboxylate. L-Proline + Quinone <=> (S)-1-Pyrroline-5-carboxylate + Hydroquinone (R01253, EC 1.5.5.2). Catalysed by RHH-type transcriptional regulator, proline utilization regulon repressor / proline dehydrogenase / delta 1-pyrroline-5-carboxylate dehydrogenase: DM40_889.
(2) (S)-1-Pyrroline-5-carboxylate <=> L-Glutamate 5-semialdehyde. L-Glutamate 5-semialdehyde <=> (S)-1-Pyrroline-5-carboxylate + H2O (R03314). Non-enzymatic.
(3) L-Glutamate 5-semialdehyde => L-Glutamate. L-Glutamate 5-semialdehyde + NADP+ + H2O <=> L-Glutamate + NADPH + H+ (R13148, EC 1.2.1.88). Catalysed by RHH-type transcriptional regulator, proline utilization regulon repressor / proline dehydrogenase / delta 1-pyrroline-5-carboxylate dehydrogenase: DM40_889.

[Reaction sequence 4 (genes listed for only part of it)]
(1) L-Arginine => Agmatine. L-Arginine <=> Agmatine + CO2 (R00566, EC 4.1.1.19). Catalysed by arginine decarboxylase: adiA (DM40_4870), DM40_68.
(2) Agmatine => Putrescine. Reaction R01157. No gene is listed for this step.
(3) New starting compound: S-Adenosyl-L-methionine => S-Adenosylmethioninamine. S-Adenosyl-L-methionine + H+ <=> S-Adenosylmethioninamine + CO2 (R00178, EC 4.1.1.50). Catalysed by S-adenosylmethionine decarboxylase: speD (DM40_4849).
(4) S-Adenosylmethioninamine + Putrescine => Spermidine. S-Adenosylmethioninamine + Putrescine <=> 5'-Methylthioadenosine + Spermidine (R01920, EC 2.5.1.16). Catalysed by spermidine synthase: DM40_4854, DM40_5093, DM40_1340.

[Reaction sequence 5 (genes listed for only part of it)]
(1) Putrescine => gamma-L-Glutamylputrescine. Reaction R07414. No gene is listed for this step.
(2) gamma-L-Glutamylputrescine => gamma-Glutamyl-gamma-aminobutyraldehyde. gamma-L-Glutamylputrescine + H2O + Oxygen <=> gamma-Glutamyl-gamma-aminobutyraldehyde + Ammonia + Hydrogen peroxide (R07415, EC 1.4.3.-). Catalysed by gamma-glutamylputrescine oxidase: DM40_598, DM40_4861, DM40_1363, DM40_3120.
(3) gamma-Glutamyl-gamma-aminobutyraldehyde => 4-(L-gamma-Glutamylamino)butanoate. gamma-Glutamyl-gamma-aminobutyraldehyde + NAD+ + H2O <=> 4-(L-gamma-Glutamylamino)butanoate + NADH + H+ (R07417, EC 1.2.1.99). Catalysed by 4-(gamma-glutamylamino)butanal dehydrogenase: DM40_587. Alternatively: gamma-Glutamyl-gamma-aminobutyraldehyde + NADP+ + H2O <=> 4-(L-gamma-Glutamylamino)butanoate + NADPH + H+ (R07418, EC 1.2.1.99). Catalysed by 4-(gamma-glutamylamino)butanal dehydrogenase: DM40_587.
(4) 4-(L-gamma-Glutamylamino)butanoate => 4-Aminobutanoate. Reaction R07419. No gene is listed for this step.

[Further reactions]
N4-Acetylaminobutanal => 4-Acetamidobutanoate. N4-Acetylaminobutanal + NAD+ + H2O <=> 4-Acetamidobutanoate + NADH + H+ (R05050, EC 1.2.1.3). Catalysed by aldehyde dehydrogenase (NAD+): DM40_52, DM40_5514, DM40_5489, DM40_2368, DM40_4056, DM40_5815, DM40_5510, DM40_5583.
(S)-1-Pyrroline-5-carboxylate <=> L-Proline. L-Proline + NAD+ <=> (S)-1-Pyrroline-5-carboxylate + NADH + H+ (R01248, EC 1.5.1.2). Catalysed by pyrroline-5-carboxylate reductase: proC.
4-Guanidinobutanamide => 4-Guanidinobutanoate. 4-Guanidinobutanamide + H2O <=> 4-Guanidinobutanoate + Ammonia (R03180, EC 3.5.1.4). Catalysed by amidase: DM40_3628, DM40_980, DM40_5601, DM40_4662.
4-Guanidinobutanoate <=> 4-Aminobutanoate. 4-Guanidinobutanoate + H2O <=> 4-Aminobutanoate + Urea (R01990, EC 3.5.3.7). Catalysed by guanidinobutyrase: speB (DM40_3560), speB (DM40_3132).
4-Aminobutyraldehyde => 4-Aminobutanoate. 4-Aminobutyraldehyde + NADP+ + H2O <=> 4-Aminobutanoate + NADPH + H+ (R01986, EC 1.2.1.3). Catalysed by aldehyde dehydrogenase (NAD+): DM40_52, DM40_5514, DM40_5489, DM40_2368, DM40_4056, DM40_5815, DM40_5510, DM40_5583.
4-Aminobutyraldehyde => 4-Aminobutanoate. 4-Aminobutyraldehyde + NAD+ + H2O <=> 4-Aminobutanoate + NADH + H+ (R02549, EC 1.2.1.3). Catalysed by aldehyde dehydrogenase (NAD+): DM40_52, DM40_5514, DM40_5489, DM40_2368, DM40_4056, DM40_5815, DM40_5510, DM40_5583.
Putrescine => N-Acetylputrescine. Acetyl-CoA + Putrescine <=> CoA + N-Acetylputrescine (R01154, EC 2.3.1.57). Catalysed by diamine N-acetyltransferase: DM40_752.
Putrescine => 4-Aminobutyraldehyde. Putrescine + Pyruvate <=> 4-Aminobutyraldehyde + L-Alanine (R08714, EC 2.6.1.113). Catalysed by putrescine---pyruvate transaminase: DM40_591, DM40_2808, DM40_4737.
Creatinine => N-Methylhydantoin. Creatinine + H2O <=> N-Methylhydantoin + Ammonia (R02922, EC 3.5.4.21). Catalysed by cytosine/creatinine deaminase: DM40_4335.
N-Methylhydantoin <=> N-Carbamoylsarcosine. ATP + N-Methylhydantoin + 2 H2O <=> ADP + Orthophosphate + N-Carbamoylsarcosine (R03187, EC 3.5.2.14). Catalysed by N-methylhydantoinase A: DM40_5535; N-methylhydantoinase B: DM40_5536.
L-Glutamate 5-semialdehyde => L-Glutamate. L-Glutamate 5-semialdehyde + NAD+ + H2O <=> L-Glutamate + NADH + H+ (R00245, EC 1.2.1.88). Catalysed by RHH-type transcriptional regulator, proline utilization regulon repressor / proline dehydrogenase / delta 1-pyrroline-5-carboxylate dehydrogenase: DM40_889.
(S)-1-Pyrroline-5-carboxylate => L-Glutamate. (S)-1-Pyrroline-5-carboxylate + NAD+ + 2 H2O <=> L-Glutamate + NADH + H+ (R00707, EC 1.2.1.88). Catalysed by RHH-type transcriptional regulator, proline utilization regulon repressor / proline dehydrogenase / delta 1-pyrroline-5-carboxylate dehydrogenase: DM40_889.
L-1-Pyrroline-3-hydroxy-5-carboxylate => Hydroxyproline. Hydroxyproline + NAD+ <=> L-1-Pyrroline-3-hydroxy-5-carboxylate + NADH + H+ (R03291, EC 1.5.1.2). Catalysed by pyrroline-5-carboxylate reductase: proC.
L-1-Pyrroline-3-hydroxy-5-carboxylate => Hydroxyproline. Hydroxyproline + NADP+ <=> L-1-Pyrroline-3-hydroxy-5-carboxylate + NADPH + H+ (R03293, EC 1.5.1.2). Catalysed by pyrroline-5-carboxylate reductase: proC.
L-4-Hydroxyglutamate semialdehyde => L-erythro-4-Hydroxyglutamate. L-erythro-4-Hydroxyglutamate + NADH + H+ <=> L-4-Hydroxyglutamate semialdehyde + NAD+ + H2O (R05051, EC 1.2.1.88). Catalysed by RHH-type transcriptional regulator, proline utilization regulon repressor / proline dehydrogenase / delta 1-pyrroline-5-carboxylate dehydrogenase: DM40_889.
L-erythro-4-Hydroxyglutamate => (4R)-4-Hydroxy-2-oxoglutarate. D-Aspartate + (4R)-4-Hydroxy-2-oxoglutarate <=> Oxaloacetate + L-erythro-4-Hydroxyglutamate (R05053, EC 2.6.1.21). Catalysed by D-alanine transaminase: DM40_492.
L-1-Pyrroline-3-hydroxy-5-carboxylate => L-erythro-4-Hydroxyglutamate. L-1-Pyrroline-3-hydroxy-5-carboxylate + NAD+ + 2 H2O <=> L-erythro-4-Hydroxyglutamate + NADH + H+ (R04444, EC 1.2.1.88). Catalysed by RHH-type transcriptional regulator, proline utilization regulon repressor / proline dehydrogenase / delta 1-pyrroline-5-carboxylate dehydrogenase: DM40_889.
L-1-Pyrroline-3-hydroxy-5-carboxylate => L-erythro-4-Hydroxyglutamate. L-1-Pyrroline-3-hydroxy-5-carboxylate + NADP+ + 2 H2O <=> L-erythro-4-Hydroxyglutamate + NADPH + H+ (R04445, EC 1.2.1.88). Catalysed by RHH-type transcriptional regulator, proline utilization regulon repressor / proline dehydrogenase / delta 1-pyrroline-5-carboxylate dehydrogenase: DM40_889.
L-Proline <=> D-Proline (R01255, EC 5.1.1.4). Catalysed by proline racemase: DM40_4354.
1-Pyrroline-2-carboxylate => L-Proline. L-Proline + NAD+ <=> 1-Pyrroline-2-carboxylate + NADH + H+ (R01246, EC 1.5.1.1). Catalysed by 1-piperideine-2-carboxylate/1-pyrroline-2-carboxylate reductase [NAD(P)H]: DM40_4351.
1-Pyrroline-2-carboxylate => L-Proline. L-Proline + NADP+ <=> 1-Pyrroline-2-carboxylate + NADPH + H+ (R01249, EC 1.5.1.1). Catalysed by 1-piperideine-2-carboxylate/1-pyrroline-2-carboxylate reductase [NAD(P)H]: DM40_4351.
Peptide => L-Proline. Peptide + H2O <=> L-Proline + Peptide (R00135, EC 3.4.11.5). Catalysed by proline iminopeptidase: DM40_5673, pip (DM40_4159).

[Compounds on the reference map, across all species]
Peptide; S-Adenosyl-L-methionine; Pyruvate; L-Glutamate; Glyoxylate; L-Arginine; L-Ornithine; Urea; Putrescine; L-Proline; Agmatine; Sarcosine; p-Coumaroyl-CoA; Creatine; Spermidine; 4-Aminobutanoate; Feruloyl-CoA; 5-Aminopentanoate; N-Carbamoylputrescine; L-Aspartate 4-semialdehyde; Nitric oxide; 4-Aminobutyraldehyde; Guanidinoacetate; Spermine; D-Proline; Creatinine; Homocarnosine; 1,3-Diaminopropane; 4-Guanidinobutanoate; N-Carbamoylsarcosine; 5-Amino-2-oxopentanoic acid; S-Adenosylmethioninamine; Hydroxyproline; L-Glutamate 5-semialdehyde; N-Acetyl-L-glutamate 5-semialdehyde; Nopaline; Phosphocreatine; N-Methylhydantoin; 4-Guanidinobutanal; N-Acetylputrescine; 4-Acetamidobutanoate; 4-Guanidinobutanamide; Phosphoguanidinoacetate; L-Glutamyl 5-phosphate; N2-Succinyl-L-arginine; Norspermidine; N2-Succinyl-L-ornithine; 1-Pyrroline-2-carboxylate; 5-Guanidino-2-oxopentanoate; (S)-1-Pyrroline-5-carboxylate; Octopine; L-1-Pyrroline-3-hydroxy-5-carboxylate; trans-3-Hydroxy-L-proline; N-Succinyl-L-glutamate; N-Succinyl-L-glutamate 5-semialdehyde; N(omega)-Hydroxyarginine; N4-Acetylaminobutanal; L-4-Hydroxyglutamate semialdehyde; L-Arginine phosphate; (4R)-4-Hydroxy-2-oxoglutarate; L-erythro-4-Hydroxyglutamate; Feruloylputrescine; gamma-L-Glutamylputrescine; gamma-Glutamyl-gamma-aminobutyraldehyde; 4-(L-gamma-Glutamylamino)butanoate; Carboxyspermidine; Carboxynorspermidine; p-Coumaroylputrescine; cis-3-Hydroxy-L-proline

Name of this pathway: Arginine and proline metabolism - Burkholderia cenocepacia DWS 37E-2
KEGG pathway bcew00330
Class: Metabolism > Amino acid metabolism

[Modules complete in this genome]
Proline biosynthesis, glutamate => proline (M00015)
Arginine succinyltransferase pathway, arginine => glutamate (M00879)
Proline degradation, proline => glutamate (M00970)

[Related pathways]
Citrate cycle (TCA cycle); Arginine biosynthesis; Alanine, aspartate and glutamate metabolism; Glycine, serine and threonine metabolism; Cysteine and methionine metabolism; Lysine degradation; beta-Alanine metabolism; D-Amino acid metabolism; Glutathione metabolism; Glyoxylate and dicarboxylate metabolism; Butanoate metabolism; Pantothenate and CoA biosynthesis
